One subsystem of AGORA2 Lactobacillus iners AB 1, a genome-scale metabolic model of Lactobacillus iners AB 1, version 2.01: 5 reactions and 10 genes.
Reactions are grouped by the subsystem they have in other AGORA2 strains.

1. Adenosylhomocysteinase, EC 3.3.1.1
   S-Adenosyl-L-homocysteine + H2O <=> Adenosine + L-homocysteine  (cytoplasm)
   Genes: LINAB1_RS0102885 or WP_006729746.1

2. S-adenosylhomocysteine nucleosidase reversible, EC 3.2.2.9
   S-Adenosyl-L-homocysteine + H2O <=> Adenine + S-Ribosyl-L-homocysteine  (cytoplasm)
   Genes: LINAB1_RS0105825 and LINAB1_RS0105825

3. 3-Mercaptolactate:NAD+ Oxidoreductase, EC 1.1.1.27
   3-Mercaptolactate + NAD+ <=> H+ + 3-mercaptopyruvate + NADH  (cytoplasm)
   Genes: LINAB1_RS0100475 or WP_006729607.1 or WP_006729510.1 or LINAB1_RS0100970

4. Methionine Adenosyltransferase, EC 2.5.1.6
   ATP + H2O + L-methionine => S-Adenosyl-L-methionine + phosphate + Diphosphate  (cytoplasm)
   Genes: LINAB1_RS0102355

5. L-Serine Ammonia-Lyase Ec:4.3.1.17
   L-serine => Ammonium + Pyruvate  (cytoplasm)
   Genes: LINAB1_RS0105180 and LINAB1_RS0105185

Genes: LINAB1_RS0102885, WP_006729746.1, LINAB1_RS0105825, LINAB1_RS0100475, WP_006729607.1, WP_006729510.1, LINAB1_RS0100970, LINAB1_RS0102355, LINAB1_RS0105180, LINAB1_RS0105185

Subsystem: Methionine and cysteine metabolism